Biotin metabolism in Mycobacterium abscessus M94
Subsystem of AGORA2 Mycobacterium abscessus M94, a genome-scale metabolic model of Mycobacterium abscessus M94, version 2.01. It holds 7 reactions and 5 genes.
Reactions are grouped by the subsystem they have in other AGORA2 strains.

reaction | equation | compartment | EC | gene rule | PMID
AOXSr: 8-amino-7-oxononanoate synthase | L-alanine + H+ + Pimeloyl-CoA <=> 8-Amino-7-oxononanoate + CO2 + CoA | cytoplasm | 2.3.1.47 | - | -
AMAOTr: adenosylmethionine-8-amino-7-oxononanoate transaminase | 8-Amino-7-oxononanoate + S-Adenosyl-L-methionine <=> S-Adenosyl-4-methylthio-2-oxobutanoate + 7,8-Diaminononanoate | cytoplasm | 2.6.1.62 | 1158135.4.1795.peg | -
DBTS: dethiobiotin synthase | ATP + CO2 + 7,8-Diaminononanoate => ADP + Dethiobiotin + 3 H+ + phosphate | cytoplasm | 6.3.3.3 | 1158135.4.1792.peg | -
BTS4: Biotin synthase | S-Adenosyl-L-methionine + Dethiobiotin + Sulfur => Biotin + 5-Deoxyadenosine + H+ + L-methionine | cytoplasm | 2.8.1.6 | 1158135.4.1790.peg | -
BSORx: Biotin sulfoxide reductase | d-biotin d-sulfoxide + H+ + NADH => Biotin + H2O + NAD+ | cytoplasm | 1.-.-.- | S7W_RS04935 | -
BSORy: Biotin sulfoxide reductase | d-biotin d-sulfoxide + H+ + NADPH => Biotin + H2O + NADP+ | cytoplasm | 1.-.-.- | S7W_RS04935 | -
BTNCL: biotin-carboxyl-carrier-protein:carbon-dioxide ligase (ADP-forming) | Holocarboxylase (biotin covalent bound to Lys residue of apoC) + ATP + Bicarbonate <=> ADP + Carboxybiotin-carboxyl-carrier protein + H+ + phosphate | cytoplasm | 6.3.4.14 | unknown genes and S7W_RS12875 and S7W_RS12875 | -